One subsystem of blankName (saracardoso/Metabolic_Models), a genome-scale metabolic model of Homo sapiens: 94 reactions and 109 genes.

1. MAR00448, EC 2.7.1.30
   ATP + glycerol => ADP + H+ + sn-glycerol-3-phosphate  (mitochondria)
   Genes: GK5 or GK2 or GK or GK3
   Evidence: PMID 6316940

2. MAR00579, EC 2.3.1.15
   sn-glycerol-3-phosphate + acyl-CoA pool => CoA + 1-acylglycerol-3P pool  (mitochondria)
   Genes: GPAM or GPAT3 or GPAT4 or GPAT2
   Evidence: PMID 12573444, 17170135, 17389595

3. MAR00580, EC 2.3.1.51
   1-acylglycerol-3P pool + acyl-CoA pool => CoA + phosphatidate-CL pool  (mitochondria)
   Genes: ABHD5 or AGPAT4 or MBOAT2 or AGPAT5 or AGPAT3 or AGPAT2 or MBOAT1 or LCLAT1 or AGPAT1
   Evidence: PMID 16620771

4. MAR00581, EC 2.7.7.41
   CTP + H+ + phosphatidate-CL pool => CDP-diacylglycerol-CL pool + PPi  (mitochondria)
   Genes: CDS2 or CDS1
   Evidence: PMID 1330695, 9115637

5. MAR00582, EC 2.7.8.5
   CDP-diacylglycerol-CL pool + sn-glycerol-3-phosphate => CMP + H+ + PGP-CL pool  (mitochondria)
   Genes: PGS1
   Evidence: PMID 10799718, 12531542, 566612

6. MAR00584, EC 3.1.3.27
   H2O + PGP-CL pool => PG-CL pool + Pi  (mitochondria)
   Evidence: PMID 10799718, 12531542, 566612 Closed in the default model.

7. MAR00586, EC 2.7.8.-
   CDP-diacylglycerol-CL pool + PG-CL pool => CL pool + CMP + H+  (mitochondria)
   Genes: CRLS1
   Evidence: PMID 10799718, 12531542, 1550861, 566612, 7833797

8. MAR00481, EC 1.1.1.8
   DHAP + H+ + NADH => NAD+ + sn-glycerol-3-phosphate  (peroxisome)
   Genes: GPD1L or GPD1
   Evidence: PMID 17045662, 7772607

9. MAR00589, EC 2.3.1.51
   1-acylglycerol-3P pool + acyl-CoA pool => CoA + phosphatidate-LD-PC pool  (cytosol)
   Genes: ABHD5 or AGPAT4 or MBOAT2 or AGPAT5 or AGPAT3 or AGPAT2 or MBOAT1 or LCLAT1 or AGPAT1
   Evidence: PMID 16620771 Closed in the default model.

10. MAR00597, EC 3.1.3.4
   H2O + phosphatidate-LD-PC pool => 1,2-diacylglycerol-LD-PC pool + Pi  (cytosol)
   Genes: PLPP1 or LPIN2 or PLPPR2 or PLPPR4 or PLPPR3 or LPIN3 or LPIN1 or PLPP2 or PLPP5 or PLPP3 or PLPP4
   Evidence: PMID 8403799, 9370313

11. MAR00625, EC 2.7.8.2
   1,2-diacylglycerol-LD-PC pool + CDP-choline => CMP + H+ + PC-LD pool  (cytosol)
   Genes: CHPT1 or CEPT1
   Evidence: PMID 3029085, 6295501

12. MAR00623, EC 2.7.8.29
   PC-LD pool + serine => choline + PS-LD pool  (cytosol)
   Genes: PTDSS1
   Evidence: PMID 10718344, 10600531

13. MAR00636, EC 2.7.1.32
   ATP + choline => ADP + H+ + phosphocholine  (cytosol)
   Genes: CHKB or CHKA
   Evidence: PMID 11964179, 1618328, 199433, 9370318

14. MAR00638, EC 2.7.7.15
   CTP + H+ + phosphocholine => CDP-choline + PPi  (cytosol)
   Genes: PCYT1B or PCYT1A
   Evidence: PMID 10480912, 2557076, 8385107, 9593753

15. MAR00468, EC 2.7.8.2
   1,2-diacylglycerol-bile-PC pool + CDP-choline => bile-PC pool + CMP + H+  (cytosol)
   Genes: CHPT1 or CEPT1
   Evidence: PMID 3029085, 6295501

16. MAR08424, EC 3.1.3.75
   H2O + phosphocholine => choline + Pi  (cytosol)
   Genes: PHOSPHO1 Closed in the default model.

17. MAR00640, EC 2.3.1.6
   acetyl-CoA + choline => acetylcholine + CoA  (cytosol)
   Genes: CHAT Closed in the default model.

18. MAR00641, EC 3.1.1.7, 3.1.1.8
   acetylcholine + H2O => acetate + choline + H+  (cytosol)
   Genes: ACHE or BCHE Closed in the default model.

19. MAR00627, EC 4.1.1.65
   H+ + PS-LD pool => CO2 + PE-LD pool  (cytosol)
   Genes: PISD

20. MAR00622, EC 2.7.8.29
   PE-LD pool + serine => ethanolamine + PS-LD pool  (cytosol)
   Genes: PTDSS2
   Evidence: PMID 15052332

21. MAR00647, EC 4.3.1.7
   ethanolamine => acetaldehyde + H+ + NH3  (cytosol) Closed in the default model.

22. MAR00648, EC 2.7.1.82
   ATP + ethanolamine => ADP + ethanolamine-phosphate + H+  (cytosol)
   Genes: CHKB or CHKA or ETNK1 or ETNK2
   Evidence: PMID 216713, 9370318 Closed in the default model.

23. MAR00649, EC 3.1.3.75
   ethanolamine-phosphate + H2O => ethanolamine + Pi  (cytosol)
   Genes: PHOSPHO1
   Evidence: PMID 14983068 Closed in the default model.

24. MAR00651, EC 2.7.7.14
   CTP + ethanolamine-phosphate + H+ => CDP-ethanolamine + PPi  (cytosol)
   Genes: PCYT2
   Evidence: PMID 8385107

25. MAR00614, EC 2.7.8.1
   1,2-diacylglycerol-LD-PE pool + CDP-ethanolamine => CMP + H+ + PE-LD pool  (cytosol)
   Genes: CEPT1 or SELENOI
   Evidence: PMID 17132865

26. MAR00642, EC 3.1.4.4
   H2O + PE-LD pool => ethanolamine + H+ + phosphatidate-LD-PE pool  (cytosol)
   Genes: PLD1 or PLD3 or PLD2 or PLD4
   Evidence: PMID 1869526 Closed in the default model.

27. MAR00598, EC 3.1.3.4
   H2O + phosphatidate-LD-PE pool => 1,2-diacylglycerol-LD-PE pool + Pi  (cytosol)
   Genes: PLPP1 or LPIN2 or PLPPR2 or PLPPR4 or PLPPR3 or LPIN3 or LPIN1 or PLPP2 or PLPP5 or PLPP3 or PLPP4
   Evidence: PMID 8403799, 9370313

28. MAR00643, EC 3.1.1.4
   H2O + PE-LD pool => 1-acyl-PE pool + H+ + fatty acid pool  (cytosol)
   Genes: PLA2G10 or PLA2G3 or PLA2G4C or PLA2G4A or PLA2G2D or PLA2G12A or PLA2G5 or PLA2G12B or PLA2G2F or PLA2G4D or PLB1 or PLA2G4F or JMJD7-PLA2G4B or PLA2G1B or PLAAT3 or PLA2G6 or PLA2G2C or PLA2G4E or PLA2G2A or PLA2G2E or PLA2G4B

29. MAR00644, EC 2.3.1.23
   1-acyl-PE pool + acyl-CoA pool => CoA + PE-LD pool  (cytosol)
   Genes: LPCAT2 or LPCAT3 or LPCAT1 or LPCAT4

30. MAR00653, EC 2.1.1.17
   PE-LD pool + SAM => H+ + PE-NME-LD pool + SAH  (cytosol)
   Genes: PEMT

31. MAR00654, EC 2.1.1.17
   PE-NME-LD pool + SAM => H+ + PPE-NME2-LD pool + SAH  (cytosol)
   Genes: PEMT
   Evidence: PMID 12431977

32. MAR00657, EC 2.1.1.17
   PPE-NME2-LD pool + SAM => H+ + PC-LD pool + SAH  (cytosol)
   Genes: PEMT
   Evidence: PMID 12431977

33. MAR00629, EC 3.1.4.4
   H2O + PC-LD pool => choline + H+ + phosphatidate-LD-PC pool  (cytosol)
   Genes: PLD1 or PLD3 or PLD2 or PLD4 or PLD6
   Evidence: PMID 10425394, 10818442, 1869526 Closed in the default model.

34. MAR00630, EC 3.1.1.4
   H2O + PC-LD pool => 2-lysolecithin pool + H+ + fatty acid pool  (cytosol)
   Genes: PLA2G10 or PLA2G3 or PLA2G4C or PLA2G4A or PLA2G2D or PLA2G12A or PLA2G5 or PLA2G12B or PLA2G2F or PLA2G4D or PLB1 or PLA2G4F or JMJD7-PLA2G4B or PLA2G1B or PLAAT3 or PLA2G6 or PLA2G2C or PLA2G4E or PLA2G2A or PLA2G2E or PLA2G4B
   Evidence: PMID 11275266, 14744027, 7356635 Closed in the default model.

35. MAR00632, EC 2.3.1.23
   2-lysolecithin pool + acyl-CoA pool => CoA + PC-LD pool  (cytosol)
   Genes: LPCAT2 or LPCAT3 or LPCAT1 or LPCAT4

36. MAR00634, EC 2.3.1.43
   cholesterol + PC-LD pool => 2-lysolecithin pool + cholesterol-ester pool  (cytosol)
   Genes: LCAT
   Evidence: PMID 4335615, 4340992, 9829992 Closed in the default model.

37. MAR00633, EC 3.1.1.5
   2-lysolecithin pool + H2O => H+ + sn-glycerol-3-PC + fatty acid pool  (cytosol)
   Genes: LYPLA2 or PNPLA6 or PLA2G15 or LGALS13 or CLC or PLA2G4A or LYPLA1 or PNPLA7 or PNPLA8 or PLB1 or ASPG or CLCF1 Closed in the default model.

38. MAR00635, EC 3.1.4.2
   H2O + sn-glycerol-3-PC => choline + H+ + sn-glycerol-3-phosphate  (cytosol)
   Genes: GPCPD1

39. MAR00483, EC 1.1.5.3
   sn-glycerol-3-phosphate [cytosol] + ubiquinone [mitochondria] => DHAP [cytosol] + ubiquinol [mitochondria]
   Genes: GPD2
   Evidence: PMID 11955283, 2115809, 2923620, 3338458, 340460, 8401296, 8549872, 8579375, 9171333, 9244403, 9559543

40. MAR00478, EC 1.1.1.94
   DHAP + H+ + NADPH => NADP+ + sn-glycerol-3-phosphate  (cytosol)
   Genes: GPD1
   Evidence: PMID 16460752 Closed in the default model.

41. MAR00482, EC 1.1.5.3
   FAD + sn-glycerol-3-phosphate => DHAP + FADH2  (cytosol)
   Genes: GPD2

42. MAR00479, EC 1.1.1.8
   DHAP + H+ + NADH => NAD+ + sn-glycerol-3-phosphate  (cytosol)
   Genes: GPD1L or GPD1
   Evidence: PMID 17045662, 7772607 Closed in the default model.

43. Phosphatidyl-CMP: Glycerophosphate Phosphatidyltransferase, EC 2.7.8.11
   sn-glycerol-3-phosphate + CDP-diacylglycerol-CL pool => CMP + H+ + PGP-CL pool  (cytosol)
   Genes: PGS1
   Evidence: PMID 10799718 Closed in the default model.

44. Phosphatidylglycerol Phosphate Phosphatase (Homo Sapiens), EC 3.1.3.27
   H2O + PGP-CL pool => Pi + PG-CL pool  (cytosol)
   Genes: PTPMT1
   Evidence: PMID 10799718

45. Cardiolipin Synthase (Homo Sapiens), EC 2.3.1.21
   PG-CL pool + CDP-diacylglycerol-CL pool => CL pool + CMP + H+  (cytosol)
   Genes: CRLS1
   Evidence: PMID 10799718

46. MAR09805, EC 3.1.4.38
   H2O + sn-glycerol-3-PC => glycerol + H+ + phosphocholine  (cytosol)
   Genes: ENPP6 Closed in the default model.

47. MAR00450, EC 2.7.1.30
   ATP + glycerol => ADP + H+ + sn-glycerol-3-phosphate  (cytosol)
   Genes: GK5 or GK2 or GK or GK3
   Evidence: PMID 15845384, 6316940

48. Glycerophosphocholine Phosphodiesterase, EC 3.1.4.2
   H2O + sn-glycerol-3-PC => choline + H+ + Glycerol 2-Phosphate  (cytosol)
   Genes: GPCPD1
   Evidence: PMID 182119, 3829393

49. MAR07597
   alkyl-glycerone-3-phosphate + 2 H+ + NADPH + fatty acid pool => 2-acyl-1-alkyl-sn-glycero-3-phosphate + H2O + NADP+  (cytosol)

50. MAR00645, EC 3.1.1.5
   1-acyl-PE pool + H2O => H+ + sn-glycerol-3-PE + fatty acid pool  (cytosol)
   Genes: LYPLA2 or PNPLA6 or PLA2G15 or LGALS13 or CLC or PLA2G4A or LYPLA1 or PNPLA7 or PNPLA8 or PLB1 or ASPG or CLCF1

51. MAR00646, EC 3.1.4.2
   H2O + sn-glycerol-3-PE => ethanolamine + H+ + sn-glycerol-3-phosphate  (cytosol)
   Genes: GPCPD1

52. MAR00615, EC 2.7.8.1
   1,2-diacylglycerol-LD-PS pool + CDP-ethanolamine => CMP + H+ + PE-PS-LD pool  (cytosol)
   Genes: CEPT1 or SELENOI
   Evidence: PMID 17132865

53. MAR00616, EC 4.1.1.65
   CO2 + PE-PS-LD pool => H+ + PS-LD pool  (cytosol)
   Genes: PISD
   Evidence: PMID 15052332, 6859873, 9211308

54. MAR00660, EC 3.1.4.4
   H2O + PS-LD pool => H+ + phosphatidate-LD-PS pool + serine  (cytosol)
   Genes: PLD1 or PLD3 or PLD2 or PLD4
   Evidence: PMID 11182251 Closed in the default model.

55. MAR00599, EC 3.1.3.4
   H2O + phosphatidate-LD-PS pool => 1,2-diacylglycerol-LD-PS pool + Pi  (cytosol)
   Genes: PLPP1 or LPIN2 or PLPPR2 or PLPPR4 or PLPPR3 or LPIN3 or LPIN1 or PLPP2 or PLPP5 or PLPP3 or PLPP4
   Evidence: PMID 8403799, 9370313

56. MAR04627, EC 2.1.1.103
   ethanolamine-phosphate + SAM => H+ + N-methylethanolamine-phosphate + SAH  (cytosol)
   Genes: CYP27A1
   Evidence: PMID 2403362 Closed in the default model.

57. MAR04838, EC 2.1.1.103
   N-methylethanolamine-phosphate + SAM => 2 H+ + phosphodimethylethanolamine + SAH  (cytosol)
   Genes: CYP27A1
   Evidence: PMID 2403362 Closed in the default model.

58. MAR04839, EC 2.1.1.103
   phosphodimethylethanolamine + SAM => phosphocholine + SAH  (cytosol)
   Genes: CYP27A1
   Evidence: PMID 2403362 Closed in the default model.

59. MAR00590, EC 2.3.1.51
   1-acylglycerol-3P pool + acyl-CoA pool => CoA + phosphatidate-LD-PE pool  (cytosol)
   Genes: ABHD5 or AGPAT4 or MBOAT2 or AGPAT5 or AGPAT3 or AGPAT2 or MBOAT1 or LCLAT1 or AGPAT1
   Evidence: PMID 16620771 Closed in the default model.

60. MAR00591, EC 2.3.1.51
   1-acylglycerol-3P pool + acyl-CoA pool => CoA + phosphatidate-LD-PS pool  (cytosol)
   Genes: ABHD5 or AGPAT4 or MBOAT2 or AGPAT5 or AGPAT3 or AGPAT2 or MBOAT1 or LCLAT1 or AGPAT1
   Evidence: PMID 16620771

61. MAR00592, EC 2.3.1.51
   1-acylglycerol-3P pool + acyl-CoA pool => CoA + phosphatidate-LD-PI pool  (cytosol)
   Genes: ABHD5 or AGPAT4 or MBOAT2 or AGPAT5 or AGPAT3 or AGPAT2 or MBOAT1 or LCLAT1 or AGPAT1
   Evidence: PMID 16620771 Closed in the default model.

62. MAR00600, EC 3.1.3.4
   H2O + phosphatidate-LD-PI pool => 1,2-diacylglycerol-LD-PI pool + Pi  (cytosol)
   Genes: PLPP1 or LPIN2 or PLPPR2 or PLPPR4 or PLPPR3 or LPIN3 or LPIN1 or PLPP2 or PLPP5 or PLPP3 or PLPP4
   Evidence: PMID 8403799, 9370313 Closed in the default model.

63. MAR00607, EC 2.7.7.41
   CDP-diacylglycerol-LD-PI pool + PPi <=> CTP + H+ + phosphatidate-LD-PI pool  (cytosol)
   Genes: CDS2 or CDS1
   Evidence: PMID 1330695, 9370329

64. Phosphatidate Cytidylyltransferase, EC 2.7.7.41
   CTP + H+ + phosphatidate-LD-PI pool => CDP-diacylglycerol-LD-PI pool + PPi  (cytosol)
   Genes: CDS2 or CDS1

65. MAR00610, EC 2.7.8.11
   CDP-diacylglycerol-LD-PI pool + inositol => CMP + H+ + PI pool  (cytosol)
   Genes: CDIPT
   Evidence: PMID 9370331

66. MAR00593, EC 2.3.1.51
   1-acylglycerol-3P pool + acyl-CoA pool => CoA + phosphatidate-LD-SM pool  (cytosol)
   Genes: ABHD5 or AGPAT4 or MBOAT2 or AGPAT5 or AGPAT3 or AGPAT2 or MBOAT1 or LCLAT1 or AGPAT1
   Evidence: PMID 16620771

67. MAR00601, EC 3.1.3.4
   H2O + phosphatidate-LD-SM pool => 1,2-diacylglycerol-LD-SM pool + Pi  (cytosol)
   Genes: PLPP1 or LPIN2 or PLPPR2 or PLPPR4 or PLPPR3 or LPIN3 or LPIN1 or PLPP2 or PLPP5 or PLPP3 or PLPP4
   Evidence: PMID 8403799, 9370313

68. MAR00594, EC 2.3.1.51
   1-acylglycerol-3P-bile-PC pool + acyl-CoA-bile-PC pool => CoA + phosphatidate-bile-PC pool  (cytosol)
   Genes: ABHD5 or AGPAT4 or MBOAT2 or AGPAT5 or AGPAT3 or AGPAT2 or MBOAT1 or LCLAT1 or AGPAT1
   Evidence: PMID 16620771

69. MAR00602, EC 3.1.3.4
   H2O + phosphatidate-bile-PC pool => 1,2-diacylglycerol-bile-PC pool + Pi  (cytosol)
   Genes: PLPP1 or LPIN2 or PLPPR2 or PLPPR4 or PLPPR3 or LPIN3 or LPIN1 or PLPP2 or PLPP5 or PLPP3 or PLPP4
   Evidence: PMID 15258914, 17463059

70. MAR00613, EC 2.7.8.11
   CDP-diacylglycerol-LD-PI pool + inositol => CMP + H+ + PI pool  (endoplasmic reticulum)
   Genes: CDIPT
   Evidence: PMID 9370331

71. MAR07591, EC 1.1.1.2
   NADP+ + 1-acylglycerol-3P pool <=> acylglycerone-phosphate + H+ + NADPH  (cytosol)
   Genes: AKR1A1
   Evidence: PMID 7669785

72. MAR07594, EC 2.5.1.26
   acylglycerone-phosphate + Hydroxy Alkyl Chain => alkyl-glycerone-3-phosphate + H+ + fatty acid pool  (peroxisome)
   Genes: AGPS

73. MAR07612, EC 3.1.1.47
   2-acetyl-1-alkyl-sn-glycero-3-phosphocholine + H2O => 1-organyl-2-lyso-sn-glycero-3-phosphocholine + acetate + H+  (extracellular)
   Genes: PLA2G7

74. MAR07755, EC 2.7.1.29
   ATP + glycerone => ADP + DHAP + H+  (extracellular)
   Genes: TKFC

75. MAR08362, EC 2.3.1.6
   acetylcholine + CoA => acetyl-CoA + choline  (nucleus)
   Genes: CHAT Closed in the default model.

76. MAR08421, EC 3.1.1.7, 3.1.1.8
   acetylcholine + H2O => acetate + choline + H+  (extracellular)
   Genes: ACHE or BCHE Closed in the default model.

77. MAR08519, EC 3.1.1.47
   2-acetyl-1-alkyl-sn-glycero-3-phosphocholine + H2O => 1-alkyl-2-lysoglycerol-3-phosphocholine + acetate + H+  (extracellular)
   Genes: PLA2G7

78. MAR08522
   1-radyl-2-acyl-sn-glycero-3-phosphocholine + H2O => 1-alkyl-2-lysoglycerol-3-phosphocholine + H+ + fatty acid pool  (cytosol) Closed in the default model.

79. MAR08521
   1-alkyl-2-lysoglycerol-3-phosphocholine + acetyl-CoA => 2-acetyl-1-alkyl-sn-glycero-3-phosphocholine + CoA  (cytosol)
   Genes: LPCAT2 or LPCAT1 or LPCAT4

80. MAR07611, EC 3.1.1.47
   2-acetyl-1-alkyl-sn-glycero-3-phosphocholine + H2O => 1-organyl-2-lyso-sn-glycero-3-phosphocholine + acetate + H+  (cytosol)
   Genes: PAFAH1B1 or PAFAH1B3 or PAFAH2 or ASPG or PAFAH1B2 Closed in the default model.

81. MAR07613, EC 2.3.1.67
   1-organyl-2-lyso-sn-glycero-3-phosphocholine + acetyl-CoA => 2-acetyl-1-alkyl-sn-glycero-3-phosphocholine + CoA  (cytosol)
   Genes: LPCAT2 or LPCAT1

82. MAR08518, EC 3.1.1.47
   2-acetyl-1-alkyl-sn-glycero-3-phosphocholine + H2O => 1-alkyl-2-lysoglycerol-3-phosphocholine + acetate + H+  (cytosol)
   Genes: PAFAH1B1 or PAFAH1B3 or PAFAH2 or ASPG or PAFAH1B2 Closed in the default model.

83. RE3378C, EC 1.14.14.1
   1-alkyl-2-lysoglycerol-3-phosphocholine + H2O => choline + H+ + 1-Alkyl-Sn-Glycerol 3-Phosphate  (cytosol) Closed in the default model.

84. RE3039C
   acetyl-CoA + 1-Alkyl-Sn-Glycerol 3-Phosphate <=> CoA + 1-Alkyl-2-Acetyl-Sn-Glycerol 3-Phosphate  (cytosol)

85. Alkylacetylglycerophosphatase, EC 3.1.3.59
   H2O + 1-Alkyl-2-Acetyl-Sn-Glycerol 3-Phosphate <=> 1-alkyl-2-acetyl-sn-glycerol + Pi  (cytosol)
   Evidence: PMID 8786821

86. MAR08523, EC 3.1.4.4
   H2O + PC-LD pool => choline + H+ + phosphatidate-LD-PC pool  (Golgi apparatus)
   Genes: PLD1 or PLD3 or PLD2 or PLD4 Closed in the default model.

87. Phosphatidate Cytidylyltransferase, EC 2.7.7.41
   CTP + H+ + phosphatidate-LD-PI pool => PPi + CDP-diacylglycerol-LD-PI pool  (mitochondria)
   Genes: CDS2 or CDS1

88. Diacylglycerol Phosphate Kinase (Homo Sapiens), EC 2.7.1.107
   1,2-diacylglycerol-LD-TAG pool + ATP => ADP + H+ + phosphatidate-LD-TAG pool  (nucleus)
   Genes: DGKZ or DGKI Closed in the default model.

89. Phosphatidylethanolamine N-Methyltransferase, EC 2.1.1.17
   PE-LD pool + 3 SAM => 3 H+ + PC-LD pool + 3 SAH  (endoplasmic reticulum)
   Genes: PEMT
   Evidence: PMID 9989271

90. MAR08525, EC 3.1.4.4
   H2O + PC-LD pool => choline + H+ + phosphatidate-LD-PC pool  (endoplasmic reticulum)
   Genes: PLD1 or PLD3 or PLD2 or PLD4 Closed in the default model.

91. Phosphatidylserine Decarboxylase, EC 4.1.1.65
   H+ + PS-LD pool => CO2 + PE-LD pool  (mitochondria)
   Genes: PISD
   Evidence: PMID 15052331, 9370338

92. Phosphatidylethanolamine N-Methyltransferase, EC 2.1.1.17
   PE-LD pool + 3 SAM => 3 H+ + 3 SAH + PC-LD pool  (mitochondria)
   Genes: PEMT
   Evidence: PMID 9989271

93. Choline Phosphatase, EC 3.1.4.4
   H2O + PC-LD pool => choline + H+ + phosphatidate-LD-PC pool  (mitochondria)
   Genes: PLD1
   Evidence: PMID 11481335, 8530346

94. Alcohol Dehydrogenase (NADP+), EC 1.1.1.2
   alkyl-glycerone-3-phosphate + H+ + NADPH => NADP+ + 1-Alkyl-Sn-Glycerol 3-Phosphate  (cytosol)
   Genes: AKR1A1
   Evidence: PMID 3615425

Genes: GK5, GK2, GK, GK3, CHPT1, CEPT1, GPD1, GPD1L, GPD2, GPAM, GPAT3, GPAT4, GPAT2, ABHD5, AGPAT4, MBOAT2, AGPAT5, AGPAT3, AGPAT2, MBOAT1, LCLAT1, AGPAT1, CDS2, CDS1, PGS1, CRLS1, PLPP1, LPIN2, PLPPR2, PLPPR4, PLPPR3, LPIN3, LPIN1, PLPP2, PLPP5, PLPP3, PLPP4, CDIPT, SELENOI, PISD, PTDSS2, PTDSS1, PLD1, PLD3, PLD2, PLD4, PLD6, PLA2G10, PLA2G3, PLA2G4C, PLA2G4A, PLA2G2D, PLA2G12A, PLA2G5, PLA2G12B, PLA2G2F, PLA2G4D, PLB1, PLA2G4F, JMJD7-PLA2G4B, PLA2G1B, PLAAT3, PLA2G6, PLA2G2C, PLA2G4E, PLA2G2A, PLA2G2E, PLA2G4B, LPCAT2, LPCAT3, LPCAT1, LPCAT4, LYPLA2, PNPLA6, PLA2G15, LGALS13, CLC, LYPLA1, PNPLA7, PNPLA8, ASPG, CLCF1, LCAT, GPCPD1, CHKB, CHKA, PCYT1B, PCYT1A, CHAT, ACHE, BCHE, ETNK1, ETNK2, PHOSPHO1, PCYT2, PEMT, CYP27A1, AKR1A1, AGPS, PAFAH1B1, PAFAH1B3, PAFAH2, PAFAH1B2, PLA2G7, TKFC, ENPP6, DGKZ, DGKI, PTPMT1

Subsystem: Glycerophospholipid metabolism